bin51.mdl (vicru93/Community-scale-metabolic-modelling-in-AD): Galactose metabolism
Organism: an organism or community that the file does not name
3 reactions and 8 genes.
The model file names no subsystems; reactions are grouped by the subsystem or pathway that their identifiers have in BiGG, VMH, KEGG or MetaCyc, so a group may be only a fragment of its pathway.

- D-Galactonate → H2O + 2-Dehydro-3-deoxy-D-galactonate in the cytosol. D-Galactonate hydro-lyase (EC 4.2.1.6), encoded by bin51.fa_assembly.RAST.CDS.1878_mRNA and bin51.fa_assembly.RAST.CDS.1878. Rhea 18652; KEGG R03033; MetaNetX MNXR99957.
- UDP-glucose ⇌ UDP-galactose in the cytosol. UDPglucose 4-epimerase (EC 5.1.3.2), encoded by bin51.fa_assembly.RAST.CDS.521_mRNA and bin51.fa_assembly.RAST.CDS.2396_mRNA and bin51.fa_assembly.RAST.CDS.521 and bin51.fa_assembly.RAST.CDS.2396. Rhea 22171; KEGG R00291; MetaNetX MNXR105057, MNXR138907.
- Galactose ⇌ alpha-D-Galactose in the cytosol. D-galactose 1-epimerase, encoded by bin51.fa_assembly.RAST.CDS.1482 and bin51.fa_assembly.RAST.CDS.1482_mRNA. KEGG R10619; MetaNetX MNXR113944.

Genes: bin51.fa_assembly.RAST.CDS.1878_mRNA, bin51.fa_assembly.RAST.CDS.1878, bin51.fa_assembly.RAST.CDS.521_mRNA, bin51.fa_assembly.RAST.CDS.2396_mRNA, bin51.fa_assembly.RAST.CDS.521, bin51.fa_assembly.RAST.CDS.2396, bin51.fa_assembly.RAST.CDS.1482, bin51.fa_assembly.RAST.CDS.1482_mRNA